# Sulfur metabolism - Listeria monocytogenes NE dc2014
KEGG pathway lmok00920
Organism: Listeria monocytogenes NE dc2014 (Prokaryotes > Bacteria > Bacilli > Listeria)
Projected from a reference pathway through KEGG orthologs, so not all of it need apply to this organism.
Class: Metabolism > Energy metabolism

## Cysteine biosynthesis, serine => cysteine (module M00021, complete in this genome)
(1) L-Serine => O-Acetyl-L-serine. L-Serine + Acetyl-CoA <=> O-Acetyl-L-serine + CoA (R00586, EC 2.3.1.30). Catalysed by serine O-acetyltransferase: CQ02_01340.
(2) O-Acetyl-L-serine + Hydrogen sulfide => L-Cysteine. O-Acetyl-L-serine + Hydrogen sulfide <=> L-Cysteine + Acetate (R00897, EC 2.5.1.47). Catalysed by cysteine synthase: CQ02_01190.

## Further reactions
  3'-Phosphoadenylyl sulfate => Adenylyl sulfate. 3'-Phosphoadenylyl sulfate + H2O <=> Adenylyl sulfate + Orthophosphate (R00508, EC 3.1.3.7). Catalysed by bifunctional oligoribonuclease and PAP phosphatase NrnA: CQ02_08075.
  O-Succinyl-L-homoserine + Hydrogen sulfide => Succinate + L-Homocysteine. O-Succinyl-L-homoserine + Hydrogen sulfide <=> L-Homocysteine + Succinate (R01288, EC 2.5.1.48). Catalysed by cystathionine gamma-synthase: CQ02_08615.
  L-Homoserine => O-Succinyl-L-homoserine. Succinyl-CoA + L-Homoserine <=> CoA + O-Succinyl-L-homoserine (R01777, EC 2.3.1.46). Catalysed by homoserine O-acetyltransferase/O-succinyltransferase: CQ02_03200.
  Alkanesulfonate => Sulfite. Alkanesulfonate + Reduced FMN + Oxygen <=> Aldehyde + FMN + Sulfite + H2O (R07210, EC 1.14.14.5). Catalysed by FMN reductase: CQ02_11855.
  Methanesulfonic acid => Sulfite. Methanesulfonic acid + Reduced FMN + Oxygen <=> FMN + Sulfite + H2O + Formaldehyde (R10206, EC 1.14.14.34, 1.14.14.5). Catalysed by FMN reductase: CQ02_11855.

## Modules complete in this genome
  Cysteine biosynthesis, serine => cysteine (M00021)
